Galactose metabolism in Homo sapiens
Subsystem of Generic genome-scale metabolic model of Homo sapiens (QuantitativeBiology/ai-hackathon-humangem), a genome-scale metabolic model of Homo sapiens. It holds 19 reactions and 22 genes.

reaction | equation | compartment | EC | gene rule | PMID
Ketohexokinase (D-Tagatose) | ATP + D-tagatose => ADP + H+ + D-Tagatose 1-Phosphate | cytosol | 2.7.1.3 | KHK | 33715524, 2469615, 19158351
D-Tagatose 1-Phosphate D-Glyceraldehyde-3-Phosphate-Lyase | D-Tagatose 1-Phosphate <=> DHAP + glyceraldehyde | cytosol | 4.1.2.13 | ALDOB | 33715524
fructose-bisphosphate aldolase (D-tagatose-6-phosphate) | D-tagatose-6-phosphate <=> DHAP + glyceraldehyde | cytosol | 4.1.2.13 | ALDOC or ALDOB or ALDOA | 33715524
UTP:alpha-D-glucose-1-phosphate uridylyltransferase | glucose-1-phosphate + H+ + UTP => PPi + UDP-glucose | cytosol | 2.7.7.9 | UGP2 | 223665, 4433565, 4436332, 6318818, 6320876, 8612650
UDP-glucose 4-epimerase | UDP-galactose <=> UDP-glucose | cytosol | 5.1.3.2 | GALE | 191453, 845161
UDP-glucose:alpha-D-galactose-1-phosphate uridylyltransferase | glucose-1-phosphate + UDP-galactose <=> alpha-D-galactose-1-phosphate + UDP-glucose | cytosol | 2.7.7.12 | GALT | 22461411, 27005423
UTP:alpha-D-galactose-1-phosphate uridylyltransferase | alpha-D-galactose-1-phosphate + H+ + UTP => PPi + UDP-galactose | cytosol | 2.7.7.10 | UGP2 | 10799308, 12626383, 15862277
galactokinase (galactose) | ATP + galactose => ADP + alpha-D-galactose-1-phosphate + H+ | cytosol | 2.7.1.6 | GALK1 or GALK2 | 12694189, 7542884
sucrose glucohydrolase | H2O + sucrose => fructose + glucose | extracellular | 3.2.1.10, 3.2.1.20, 3.2.1.48 | SI or GANC or MGAM | 12055199
3-Ketolactose galactohydrolase | 3-keto-beta-D-galactose + glucose <=> 3-ketolactose + H2O | extracellular | 3.2.1.23 | LCT and GLB1L and GLB1 and TMPPE | 3109378
Lactose:(acceptor) 3-oxidoreductase | lactose + NAD+ <=> 3-ketolactose + H+ + NADH | extracellular | 1.1.99.13 | - | -
Lactose galactohydrolase | H2O + lactose => galactose + glucose | extracellular | 3.2.1.23, 3.2.1.108 | LCT and GLB1L and GLB1 and TMPPE | 6786877
Galactosylglycerol galactohydrolase | galactosylglycerol + H2O => galactose + glycerol | extracellular | 3.2.1.22, 3.2.1.23 | GLA or GLB1 | 3569296
UDP-alpha-D-galactose:D-glucose 4-beta-D-galactosyltransferase | glucose + UDP-galactose => H+ + lactose + UDP | Golgi apparatus | 2.4.1.22 | B4GALT1 or B4GALT2 or LALBA | -
ATP:D-tagatose 6-phosphotransferase | ATP + D-tagatose => ADP + D-tagatose-6-phosphate + H+ | cytosol | 2.7.1.3 | KHK | 33715524, 246961, 19158351
lactase (lactose) | H2O + lactose => galactose + glucose | lysosome | 3.2.1.108 | LCT | -
galactitol:NADP+ 1-oxidoreductase | galactose + H+ + NADPH <=> galactitol + NADP+ | cytosol | 1.1.1.21 | AKR1B1 | -
MAR20033 | galactose => beta-D-galactose | nucleus | 5.1.3.3 | GALM | -
MAR20034 | galactose => beta-D-galactose | cytosol | 5.1.3.3 | GALM | -